One subsystem of KBase model GCF_001610955.1, a genome-scale metabolic model of Geobacillus thermoleovorans: 5 reactions and 7 genes.
The model file names no subsystems; reactions are grouped by the subsystem or pathway that their identifiers have in BiGG, VMH, KEGG or MetaCyc, so a group may be only a fragment of its pathway.

1. D-Mannitol-1-phosphate:NAD+ 5-oxidoreductase, EC 1.1.1.17
   NAD + D-mannitol-1-phosphate <=> NADH + H+ + D-fructose-6-phosphate  (cytosol)
   Genes: GT3570_RS09240
   KEGG R00758

2. Arbutin 6-phosphate glucohydrolase, EC 3.2.1.86
   H2O + Arbutin-6P <=> D-glucose-6-phosphate + Quinol  (cytosol)
   Genes: GT3570_RS11135 and GT3570_RS15765 and GT3570_RS15755

3. Glycolate oxidase
   Glycolate + Ubiquinone-8 <=> Glyoxalate + Ubiquinol-8  (cytosol)
   Genes: GT3570_RS07380 and GT3570_RS07385 and GT3570_RS07390

4. Glycolate oxidase
   Glycolate + Menaquinone 8 => Glyoxalate + Menaquinol 8  (cytosol)
   Genes: GT3570_RS07380 and GT3570_RS07385 and GT3570_RS07390

5. Glycolate oxidase
   Glycolate + 2-Demethylmenaquinone 8 => Glyoxalate + 2-Demethylmenaquinol 8  (cytosol)
   Genes: GT3570_RS07380 and GT3570_RS07385 and GT3570_RS07390

Genes: GT3570_RS09240, GT3570_RS11135, GT3570_RS15765, GT3570_RS15755, GT3570_RS07380, GT3570_RS07385, GT3570_RS07390

Subsystem: Alternate Carbon Metabolism